SRR9219822.asm1 (Gibbons-Lab/2021_microbiome_course_data): 4 hydroxyphenylacetate catabolism
Organism: an organism or community that the file does not name
9 reactions and 6 genes.
The model file names no subsystems; reactions are grouped by the subsystem or pathway that their identifiers have in BiGG, VMH, KEGG or MetaCyc, so a group may be only a fragment of its pathway.

1. 4 hydroxyphenylacetate 3 monooxygenase nadh, EC 1.14.14.9
   4 Hydroxyphenylacetic acid C8H8O3 + H+ + NADH + O2 => 3-4-Dihydroxyphenylacetate + H2O + NAD+  (cytosol)
   Genes: k141_228_70

2. 3 4 dihydroxyphenylacetate 2 3 dioxygenase, EC 1.13.11.15
   3-4-Dihydroxyphenylacetate + O2 => 2-Hydroxy-5-carboxymethylmuconate-Semialdehyde + H+  (cytosol)

3. 4 carboxy 2 hydroxymuconate 6 semialdehyde dehydrogenase, EC 1.1.1.312, 1.2.1.60
   2-Hydroxy-5-carboxymethylmuconate-Semialdehyde + H2O + NAD+ => 5-Carboxymethyl-2-hydroxymuconate + 2 H+ + NADH  (cytosol)
   Genes: k141_163_54 or k141_81_4

4. 5 carboxymethyl 2 hydroxymuconate delta isomerase, EC 5.3.3.10
   5-Carboxymethyl-2-hydroxymuconate => 5-Carboxy-2-oxohept-3-enedioate  (cytosol)

5. 5 carboxy 2 oxohept 3 enedioate decarboxylation
   5-Carboxy-2-oxohept-3-enedioate + H+ => 2-Hydroxyhepta-2-4-dienedioate + CO2  (cytosol)
   Genes: k141_12_11

6. 2hh24dd hydratase
   2-Hydroxyhepta-2-4-dienedioate + H2O => 4-Hydroxy-2-ketopimelate  (cytosol)
   Genes: k141_274_9

7. 4h2kpi Lyase, EC 4.1.2.52
   4-Hydroxy-2-ketopimelate => Pyruvate + Succinic semialdehyde  (cytosol)
   Genes: k141_139_60

8. 4 hydroxyphenylacetate 3 monooxygenase nadh, EC 1.14.14.9
   4-Hydroxyphenylacetate + H+ + NADH + O2 => 3-4-Dihydroxyphenylacetate + H2O + NAD+  (cytosol)
   Genes: k141_228_70

9. 3 4 dihydroxyphenylacetate 2 3 dioxygenase, EC 1.13.11.15
   3-4-Dihydroxyphenylacetate + O2 => 2-Hydroxy-5-carboxymethylmuconate-Semialdehyde + H+  (cytosol)

Genes: k141_274_9, k141_139_60, k141_228_70, k141_163_54, k141_81_4, k141_12_11